One subsystem of SRR9206218.asm1 (Gibbons-Lab/2021_microbiome_course_data), a genome-scale metabolic model of an organism or community that the file does not name: 4 reactions and 4 genes.
The model file names no subsystems; reactions are grouped by the subsystem or pathway that their identifiers have in BiGG, VMH, KEGG or MetaCyc, so a group may be only a fragment of its pathway.

- Fumarate + Menaquinol 6 => Menaquinone 6 + Succinate in the cytosol. FRD5 (EC 1.3.99.1), no gene assigned. MetaNetX MNXR99640.
- 2-Oxoglutarate + CoA + Oxidized ferredoxin => H+ + CO2 + Reduced ferredoxin + Succinyl-CoA in the cytosol. 2-oxoglutarate synthase (rev) (EC 1.2.7.3), encoded by k141_161_10 and k141_161_11. MetaNetX MNXR102196.
- ATP + Bicarbonate + Pyruvate => ADP + H+ + Oxaloacetate + Phosphate in the cytosol. Pyruvate carboxylase (EC 6.4.1.1), encoded by k141_683_2. Rhea 20844, 20845; KEGG R00344; MetaNetX MNXR102391.
- Dihydrolipoamide + NAD+ => H+ + Lipoamide + NADH in the cytosol. Pyruvate dehydrogenase (dihydrolipoamide dehydrogenase) reversible (EC 1.8.1.4), encoded by k141_1254_50. Rhea 33059, 33060; KEGG R01698; MetaNetX MNXR100066.

Subsystem: TCA cycle